One subsystem of lgmncmodiMM904_NADcorrected_1127_MTHFDi (tlawrence3/Tasmanian-Devil), a genome-scale metabolic model of Saccharomyces cerevisiae S288C: 65 reactions and 11 genes.
The model file names no subsystems; reactions are grouped by the subsystem or pathway that their identifiers have in BiGG, VMH, KEGG or MetaCyc, so a group may be only a fragment of its pathway.

reaction | equation | compartment | EC | gene rule | PMID
2 Dehydro 3 deoxy D arabino heptonate7 phohsphate mitochondrial transport via diffusion | 2 Dehydro 3 deoxy D arabino heptonate 7 phosphate [cytosol] ⇌ 2 Dehydro 3 deoxy D arabino heptonate 7 phosphate [mitochondrion] | several | - | - | -
2 Methylbutanal transport  mitochondrial | 2_methylbutyraldehyde [cytosol] ⇌ 2_methylbutyraldehyde [mitochondrion] | several | - | - | -
2 methyl 1 butanol transport  mitochondrial | 2 methyl 1 butanol [cytosol] ⇌ 2 methyl 1 butanol [mitochondrion] | several | - | - | -
2 methylpropanal transport  mitochondrial | 2_methylpropanal [cytosol] ⇌ 2_methylpropanal [mitochondrion] | several | - | - | -
2obut transporter  mitochondrial | 2_Oxobutanoate [cytosol] ⇌ 2_Oxobutanoate [mitochondrion] | several | - | - | -
2 oxoadipate transport out of mitochondria via diffusion | 2_Oxoadipate [mitochondrion] → 2_Oxoadipate [cytosol] | several | - | - | -
2 phenylethanol reversible transport  mitochondrial | 2_phenylethanol [mitochondrion] ⇌ 2_phenylethanol [cytosol] | several | - | - | -
3  4 hydroxyphenyl pyruvate mitochondrial transport via proton symport | 3 4 Hydroxyphenyl pyruvate [cytosol] ⇌ 3 4 Hydroxyphenyl pyruvate [mitochondrion] | several | - | - | -
2 Isopropylmalate transport  diffusion  mitochondrial | 3 Carboxy 3 hydroxy 4 methylpentanoate [cytosol] ⇌ 3 Carboxy 3 hydroxy 4 methylpentanoate [mitochondrion] | several | - | - | -
3 Hexaprenyl 4 5 dihydroxybenzoate transport  mitochondrial | 3 Hexaprenyl 4 5 dihydroxybenzoate [cytosol] ⇌ 3 Hexaprenyl 4 5 dihydroxybenzoate [mitochondrion] | several | - | - | -
3 methylbutanal transport  mitochondrial | 3_Methylbutanal [cytosol] ⇌ 3_Methylbutanal [mitochondrion] | several | - | - | -
3 methyl 2 oxobutanoate transport  diffusion  mitochondrial | 3 Methyl 2 oxobutanoate [cytosol] ⇌ 3 Methyl 2 oxobutanoate [mitochondrion] | several | - | - | -
3 Methyl 2 oxopentanoate transport  diffusion  mitochondrial | S 3 Methyl 2 oxopentanoate [cytosol] ⇌ S 3 Methyl 2 oxopentanoate [mitochondrion] | several | - | - | -
3 Octaprenyl 4 hydroxybenzoate mitochondrial transport | 3 Hexaprenyl 4 hydroxybenzoate [cytosol] ⇌ 3 Hexaprenyl 4 hydroxybenzoate [mitochondrion] | several | - | - | -
4 Aminobenzoate mitochondrial transport via diffusion | 4_Aminobenzoate [cytosol] ⇌ 4_Aminobenzoate [mitochondrion] | several | - | - | -
4 Hydroxybenzoate mitochondrial transport | 4_Hydroxybenzoate [cytosol] ⇌ 4_Hydroxybenzoate [mitochondrion] | several | - | - | -
Acetaldehyde mitochondrial diffusion | Acetaldehyde [mitochondrion] ⇌ Acetaldehyde [cytosol] | several | - | - | -
O acetylcarnintine transport into mitochondria via diffusion | O_Acetylcarnitine [cytosol] → O_Acetylcarnitine [mitochondrion] | several | - | - | -
Acetate transport  mitochondrial | Acetate [cytosol] ⇌ Acetate [mitochondrion] | several | - | - | -
S adenosyl L homocysteine reversible transport  mitochondrial | S Adenosyl L homocysteine [cytosol] ⇌ S Adenosyl L homocysteine [mitochondrion] | several | - | - | -
Alanine transport from mitochondia to cytoplasm | L_Alanine [mitochondrion] → L_Alanine [cytosol] | several | - | - | -
S Adenosyl L methionine reversible transport  mitochondrial | S Adenosyl L methionine [cytosol] ⇌ S Adenosyl L methionine [mitochondrion] | several | - | PET8 [YNL003C] | -
Citrate transport  mitochondrial | Citrate [cytosol] + Phosphoenolpyruvate [mitochondrion] ⇌ Citrate [mitochondrion] + Phosphoenolpyruvate [cytosol] | several | - | CTP1 [YBR291C] | -
Citrate transport  mitochondrial | Citrate [cytosol] + L_Malate [mitochondrion] ⇌ Citrate [mitochondrion] + L_Malate [cytosol] | several | - | CTP1 [YBR291C] | -
Citrate transport  mitochondrial | Citrate [cytosol] + Isocitrate [mitochondrion] ⇌ Citrate [mitochondrion] + Isocitrate [cytosol] | several | - | CTP1 [YBR291C] | -
Malate transport  mitochondrial | L_Malate [cytosol] ⇌ L_Malate [mitochondrion] | several | - | DIC1 [YLR348C] | -
CO2 transport  diffusion   mitochondrial | CO2 [cytosol] ⇌ CO2 [mitochondrion] | several | - | - | -
CoA transporter  mitochondrial   irreversible | Coenzyme_A [cytosol] → Coenzyme_A [mitochondrion] | several | - | LEU5 [YHR002W] | -
Carnithine acetylcarnithine carrier  mitochondrial | O_Acetylcarnitine [cytosol] + L_Carnitine [mitochondrion] → O_Acetylcarnitine [mitochondrion] + L_Carnitine [cytosol] | several | - | CRC1 [YOR100C] | -
L carnitine transport out of mitochondria via diffusion | L_Carnitine [mitochondrion] → L_Carnitine [cytosol] | several | - | - | -
Dihydroxyacetone phosphate transport  mitochondrial | Dihydroxyacetone_phosphate [mitochondrion] → Dihydroxyacetone_phosphate [cytosol] | several | - | - | -
Dhnpt mitochondrial transport | Dihydroneopterin [cytosol] ⇌ Dihydroneopterin [mitochondrion] | several | 5.1.99. | - | -
Dihydropteroate mitochondrial transport via diffusion | Dihydropteroate [cytosol] ⇌ Dihydropteroate [mitochondrion] | several | - | - | -
D lactate transport  mitochondrial | D_Lactate [cytosol] ⇌ D_Lactate [mitochondrion] | several | - | - | -
D lactatepyruvate antiport  mitochondrial | D_Lactate [cytosol] + Pyruvate [mitochondrion] ⇌ D_Lactate [mitochondrion] + Pyruvate [cytosol] | several | - | - | -
Pyruvate mitochondrial transport via proton symport | Pyruvate [cytosol] ⇌ Pyruvate [mitochondrion] | several | - | - | -
D erythrose 4 phosphate mtiochondrial transport via diffusion | D Erythrose 4 phosphate [cytosol] ⇌ D Erythrose 4 phosphate [mitochondrion] | several | - | - | -
Ethanol transport to mitochondria  diffusion | Ethanol [cytosol] ⇌ Ethanol [mitochondrion] | several | - | - | -
Formate mitochondrial transport | Formate [mitochondrion] → Formate [cytosol] | several | - | - | -
Glycoaldehyde mitochondrial transport | Glycolaldehyde [cytosol] ⇌ Glycolaldehyde [mitochondrion] | several | - | - | -
L glutamate transport into mitochondria via hydroxide ion antiport | L_Glutamate [cytosol] → L_Glutamate [mitochondrion] | several | - | - | -
Glutamate transport  uniporter   mitochondrial | L_Glutamate [cytosol] → L_Glutamate [mitochondrion] | several | - | AGC1 [YPR021C] | -
Glycerol 3 phosphate shuttle | Glycerol 3 phosphate [cytosol] → Glycerol 3 phosphate [mitochondrion] | several | - | - | -
Glycine mitochondrial transport via proton symport | Glycine [cytosol] ⇌ Glycine [mitochondrion] | several | - | - | -
GTPGDP translocase  mitochondrial  electroneutral | GDP → GTP | mitochondrion | - | GGC1 [YDL198C] | -
Hydroxymethylglutaryl CoA reversible mitochondrial transport | Hydroxymethylglutaryl_CoA [cytosol] ⇌ Hydroxymethylglutaryl_CoA [mitochondrion] | several | - | - | -
Isoamyl alcohol transport  mitochondrial | Isoamyl_alcohol [cytosol] ⇌ Isoamyl_alcohol [mitochondrion] | several | - | - | -
Isobutyl alcohol transport  mitochondrial | isobutyl_alcohol [cytosol] ⇌ isobutyl_alcohol [mitochondrion] | several | - | - | -
Isoleucine transport from mitochondria to cytosol | L_Isoleucine [mitochondrion] → L_Isoleucine [cytosol] | several | - | - | -
Isopentenyl diphosphate transport  mitochondrial | Isopentenyl_diphosphate [cytosol] ⇌ Isopentenyl_diphosphate [mitochondrion] | several | - | - | -
Oxaloacetate transport  mitochondrial | Oxaloacetate [cytosol] ⇌ Oxaloacetate [mitochondrion] | several | - | OAC1 [YKL120W] | -
Ornithine mitochondrial transport via proton antiport | Ornithine [mitochondrion] ⇌ Ornithine [cytosol] | several | - | ORT1 [YOR130C] | -
Panthetheine 4  phosphate reversible mitochondrial transport | Pantetheine 4 phosphate [cytosol] ⇌ Pantetheine 4 phosphate [mitochondrion] | several | - | - | -
Adenosine 3  5  bisphosphate mitochondrial transport | Adenosine 3 5 bisphosphate [cytosol] ⇌ Adenosine 3 5 bisphosphate [mitochondrion] | several | - | - | -
All trans Pentaprenyl diphosphate transport  mitochondrial | all trans Pentaprenyl diphosphate [cytosol] ⇌ all trans Pentaprenyl diphosphate [mitochondrion] | several | - | - | -
L proline transport  mitochondrial | L_Proline [cytosol] ⇌ L_Proline [mitochondrion] | several | - | - | -
Serine mitochondrial transport via proton symport | L_Serine [cytosol] ⇌ L_Serine [mitochondrion] | several | - | - | -
Threonine mitochondrial transport via proton symport | L_Threonine [cytosol] ⇌ L_Threonine [mitochondrion] | several | - | - | -
Tyrosine mitochondrial transport via proton symport | L_Tyrosine [cytosol] ⇌ L_Tyrosine [mitochondrion] | several | - | - | -
Valine reversible mitochondrial transport via proton symport | L_Valine [cytosol] ⇌ L_Valine [mitochondrion] | several | - | - | -
Aspartate glutamate transporter | L_Aspartate [mitochondrion] + L_Glutamate [cytosol] → L_Aspartate [cytosol] + L_Glutamate [mitochondrion] | several | - | AGC1 [YPR021C] | -
Aspartate mitochondrial transport via proton symport | L_Aspartate [cytosol] ⇌ L_Aspartate [mitochondrion] | several | - | - | -
Fumarate reductase  cytosolicmitochondrial | Fumarate → Succinate | cytosol | 1.3.5.1, 1.3.99.1 | FRD1 [YEL047C] | -
Succinate transport  mitochondrial | Succinate [cytosol] → Succinate [mitochondrion] | several | - | DIC1 [YLR348C] | -
Succinate fumarate transport  mitochondrial | Fumarate [mitochondrion] + Succinate [cytosol] → Fumarate [cytosol] + Succinate [mitochondrion] | several | - | SFC1 [YJR095W] or DIC1 [YLR348C] | -

Genes: PET8, AGC1, CTP1, LEU5, CRC1, FRD1, GGC1, DIC1, OAC1, ORT1, SFC1

Subsystem: Transport, Mitochondrial